One subsystem of Generated by homology with MetaCyc database (JunGeng/Microbiota-D3), a genome-scale metabolic model of Amedibacillus dolichus DSM 3991: 5 reactions and 5 genes.

1. glycerol-3-phosphate cytidylyltransferase, EC 2.7.7.39
   CTP + sn-glycerol 3-phosphate + H+ -> CDP-glycerol + diphosphate  (system)
   Genes: WP_022421068.1
   Rhea 13362; KEGG R00856

2. polyisoprenyl-teichoic acid--peptidoglycan teichoic acid transferase
   ditrans,octacis-undecaprenyldiphospho-[(N-acetyl-beta-D-glucosaminyl)-(1,4)-]-N-acetyl-alpha-D-muramoyl-L-alanyl-gamma-D-glutamyl-meso-2,6-diaminopimeloyl-D-alanyl-D-alanine + 4-O-[4-O-(D-alanyl)-2-O-(beta-D-glucosyl)-ribityl]n-(ribityl)-(2R)-glycerophospho]-N-acetyl-beta-D-mannosaminyl-(1->4)-N-acetyl-alpha-D-glucosaminyl-diphospho-ditrans,octacis-undecaprenol + H2O -> di-trans,octa-cis-undecaprenyl phosphate + 2 H+ + Rbo-P-Teichoic-Bacillus-peptidoglycan + di-trans,octa-cis-undecaprenyl diphosphate  (system)
   Genes: EUBDOL_RS07485 [WP_004800239.1]

3. undecaprenyl-phosphate N-acetylglucosaminyl 1-phosphate transferase;UDP-N-acetylglucosaminemdashundecaprenyl-phosphate N-acetylglucosaminephosphotransferase, EC 2.7.8.33
   di-trans,octa-cis-undecaprenyl phosphate + UDP-N-acetyl-alpha-D-glucosamine -> N-acetyl-alpha-D-glucosaminyldiphospho-ditrans,octacis-undecaprenol + UMP  (system)
   Genes: EUBDOL_RS09935 [WP_004800818.1]
   Rhea 28091; KEGG R08856

4. teichoic acid transporter
   ATP + H2O -> ADP + H+ + phosphate  (system)
   Genes: EUBDOL_RS10150 [WP_040463856.1]

5. teichoic acid ribitol-phosphate primase, EC 2.7.8.46
   CDP-ribitol + Gro-P-ManNAc-GlcNAc-PP-undecaprenol -> CMP + Rib-ol-P-Gro-P-ManNAc-GlcNAc-PP-undecaprenol + H+  (system)
   Genes: EUBDOL_RS10180 [WP_004800875.1]
   Rhea 50913

Genes: EUBDOL_RS09935, WP_022421068.1, EUBDOL_RS07485, EUBDOL_RS10150, EUBDOL_RS10180

Subsystem: poly(ribitol phosphate) wall teichoic acid biosynthesis I (B. subtilis)